Cardiolipin Biosynthesis CL(a-13:0/i-19:0/a-21:0/a-25:0)[rac] (SMP0523940)

Organism: Mus musculus
Category: Metabolite Pathway / Metabolic

Summary
Cardiolipin (CL) is an important component of the inner mitochondrial membrane where it constitutes about 20% of the total lipid composition. It is essential for the optimal function of numerous enzymes that are involved in mitochondrial energy metabolism (Wikipedia). Cardiolipin biosynthesis occurs mainly in the mitochondria, but there also exists an alternative synthesis route for CDP-diacylglycerol that takes place in the endoplasmic reticulum. This second route may supplement this pathway. All membrane-localized enzymes are coloured dark green in the image. First, dihydroxyacetone phosphate (or glycerone phosphate) from glycolysis is used by the cytosolic enzyme glycerol-3-phosphate dehydrogenase [NAD(+)] to synthesize sn-glycerol 3-phosphate. Second, the mitochondrial outer membrane enzyme glycerol-3-phosphate acyltransferase esterifies an acyl-group to the sn-1 position of sn-glycerol 3-phosphate to form 1-acyl-sn-glycerol 3-phosphate (lysophosphatidic acid or LPA). Third, the enzyme 1-acyl-sn-glycerol-3-phosphate acyltransferase converts LPA into phosphatidic acid (PA or 1,2-diacyl-sn-glycerol 3-phosphate) by esterifying an acyl-group to the sn-2 position of the glycerol backbone. PA is then transferred to the inner mitochondrial membrane to continue cardiolipin synthesis. Fourth, magnesium-dependent phosphatidate cytidylyltransferase catalyzes the conversion of PA into CDP-diacylglycerol. Fifth, CDP-diacylglycerol--glycerol-3-phosphate 3-phosphatidyltransferase synthesizes phosphatidylglycerophosphate (PGP). Sixth, phosphatidylglycerophosphatase and protein-tyrosine phosphatase dephosphorylates PGP to form phosphatidylglycerol (PG). Last, cardiolipin synthase catalyzes the synthesis of cardiolipin by transferring a phosphatidyl group from a second CDP-diacylglycerol to PG. It requires a divalent metal cation cofactor.

References
PMID 3027100, PMID 3755721, PMID 3015943, PMID 1721057, PMID 16682971, PMID 16141072